C5-Branched dibasic acid metabolism in an organism or community that the file does not name
Subsystem of Model Exported from COBRA Toolbox (emilpaulitz/PCM), a genome-scale metabolic model of an organism or community that the file does not name. It holds 5 reactions and 17 genes.

1. pyruvate:pyruvate acetaldehydetransferase (decarboxylating);, EC 2.2.1.6
   2 Pyruvate + H+, proton => CO2, carbon dioxide + 2-Acetolactate  (chloroplast)
   Genes: LOC121967517 or LOC122052747

2. (2R,3S)-3-methylmalate:NAD+ oxidoreductase, EC 1.1.1.85
   NADH + CO2, carbon dioxide + 2 H+, proton + 2-Oxobutanoate <=> NAD+ + D-erythro-3-Methylmalate  (chloroplast)
   Genes: LOC121967870 or LOC121969309 or LOC122053117 or lcl_NC_055990.1_prot_XP_042470934.1_3854 or lcl_NC_055991.1_prot_XP_042374295.1_4084 or lcl_NC_055992.1_prot_XP_042375265.1_312 or lcl_NC_055993.1_prot_XP_042381417.1_258 or lcl_NC_055993.1_prot_XP_042381418.1_257

3. (R)-2-methylmalate hydro-lyase (2-methylmaleate-forming), EC 4.2.1.35
   (R)-2-Methylmalate => H2O, water + 2-Methylmaleate  (chloroplast)
   Genes: lcl_NC_055988.1_prot_XP_042456134.1_588 or lcl_NC_055988.1_prot_XP_042456135.1_589 or lcl_NC_055989.1_prot_XP_042461386.1_594 or lcl_NC_055989.1_prot_XP_042461387.1_595 or lcl_NC_055989.1_prot_XP_042461388.1_596 or lcl_NC_055994.1_prot_XP_042388189.1_610 or lcl_NC_055995.1_prot_XP_042392943.1_740
   Note: Evidence and GPR from Uniprot or BRENDA

4. 2-methylmaleate hydratase;, EC 4.2.1.35
   H2O, water + 2-Methylmaleate => D-erythro-3-Methylmalate  (chloroplast)
   Genes: lcl_NC_055988.1_prot_XP_042456134.1_588 or lcl_NC_055988.1_prot_XP_042456135.1_589 or lcl_NC_055989.1_prot_XP_042461386.1_594 or lcl_NC_055989.1_prot_XP_042461387.1_595 or lcl_NC_055989.1_prot_XP_042461388.1_596 or lcl_NC_055994.1_prot_XP_042388189.1_610 or lcl_NC_055995.1_prot_XP_042392943.1_740
   Note: Evidence and GPR from Uniprot or BRENDA

5. rxn05109, EC 2.3.3.21
   H2O, water + Pyruvate + [FA0705] CoA 2:0 [Acetyl coenzyme A] + H+, proton => CoA + (R)-2-Methylmalate  (chloroplast)
   Genes: unknown gene
   Note: Evidence and GPR from Uniprot or BRENDA

Genes: LOC121967517, LOC122052747, LOC121967870, LOC121969309, LOC122053117, lcl_NC_055990.1_prot_XP_042470934.1_3854, lcl_NC_055991.1_prot_XP_042374295.1_4084, lcl_NC_055992.1_prot_XP_042375265.1_312, lcl_NC_055993.1_prot_XP_042381417.1_258, lcl_NC_055993.1_prot_XP_042381418.1_257, lcl_NC_055988.1_prot_XP_042456134.1_588, lcl_NC_055988.1_prot_XP_042456135.1_589, lcl_NC_055989.1_prot_XP_042461386.1_594, lcl_NC_055989.1_prot_XP_042461387.1_595, lcl_NC_055989.1_prot_XP_042461388.1_596, lcl_NC_055994.1_prot_XP_042388189.1_610, lcl_NC_055995.1_prot_XP_042392943.1_740